Reactions with no subsystem in Drosophila melanogaster (part 9 of 10)
Subsystem of Path2Models BMID000000141998, a genome-scale metabolic model of Drosophila melanogaster. It holds 1331 reactions and 1796 genes.

reaction | equation | compartment | EC | gene rule | PMID
MNXR63794_i | H(+) + an octanoyl-[acp] + malonyl-CoA ⇌ CoA + CO(2) + a 3-oxo-decanoyl-[acp] | intracellular | 2.3.1.41 | MetaCyc_FBGN0037356_MONOMER or MetaCyc_FBGN0042627_MONOMER | -
MNXR61462_i | 2 H(+) + 2 ferrocytochrome b-561 + CO(2) ⇌ 2 ferricytochrome b-561 + H2O + carbon monoxide | intracellular | 1.2.2.4 | MetaCyc_FBGN0033764_MONOMER | -
MNXR61480_i | CO(2) + 2 reduced ferredoxin + succinyl-CoA ⇌ CoA + 2 oxidized ferredoxin + 2-oxoglutarate | intracellular | 1.2.7.3 | - | -
METLENETHFRED-FERRE-RXN | (6R)-5,10-methylenetetrahydrofolate + reduced ferredoxin ⇌ 5-methyltetrahydrofolate(2-) + oxidized ferredoxin | intracellular | - | - | -
hydrogen:ferredoxin oxidoreductase | 2 H(+) + reduced ferredoxin ⇌ oxidized ferredoxin + H2 | intracellular | 1.12.7.2, 1.12.99.- | MetaCyc_FBGN0040002_MONOMER | -
MNXR61466_i | reduced ferredoxin + 15,16-dihydrobiliverdin ⇌ oxidized ferredoxin + (3Z)-phycoerythrobilin | intracellular | 1.3.7.3 | - | -
MNXR61467_i | reduced ferredoxin + biliverdin(2-) ⇌ (3Z)-phycocyanobilin + oxidized ferredoxin | intracellular | 1.3.7.5 | - | -
(S)-3-methyl-2-oxopentanoate:NAD+ 2-oxidoreductase (CoA-methylbutanoylating) | CoA + (S)-3-methyl-2-oxovalerate + NAD(+) ⇌ NADH(2-) + CO(2) + 2-methylbutanoyl-CoA | intracellular | 1.2.1.-, 1.2.1.25 | - | -
2-MEBUCOA-FAD-RXN | 2-methylbutanoyl-CoA + FAD ⇌ tiglyl-CoA: C26H42N7O17P3S + FADH2 | intracellular | - | - | -
3-methyl-2-oxobutanoate:NAD+ oxidoreductase (CoA-mehtylpropanoylating) | CoA + 3-methyl-2-oxobutanoate + NAD(+) ⇌ NADH(2-) + CO(2) + isobutyryl-CoA | intracellular | 1.2.1.25 | - | -
MNXR62024_i | H(+) + isobutyryl-CoA + FAD ⇌ H(+) + FADH2 + methylacrylyl-CoA | intracellular | 1.3.8.- | - | -
MNXR62029_i | H2O + methylacrylyl-CoA ⇌ 3-hydroxy-2-methylpropanoyl-CoA(4-) | intracellular | 4.2.1.17 | MetaCyc_FBGN0033761_MONOMER or MetaCyc_FBGN0033879_MONOMER or MetaCyc_FBGN0034191_MONOMER or MetaCyc_FBGN0028479_MONOMER | -
3-Hydroxy-2-methylpropanoyl-CoA hydrolase | H(+) + CoA + 3-hydroxy-2-isobutyrate ⇌ 3-hydroxy-2-methylpropanoyl-CoA(4-) + H2O | intracellular | 3.1.2.4 | MetaCyc_FBGN0038326_MONOMER | -
MNXR63875_i | a biotinylated [BCCP dimer] + malonyl-CoA ⇌ a carboxylated-biotinylated [BCCP dimer] + acetyl-CoA(4-) | intracellular | 6.4.1.2 | - | -
MNXR20175_i | H(+) + a carboxylated-biotinylated [BCCP dimer] + ADP + phosphate ⇌ ATP + bicarbonate + a biotinylated [BCCP dimer] | intracellular | 6.3.4.14 | - | -
MNXR61978_i | acetyl-CoA(4-) + MNXM94345_i ⇌ an acetylated histone + CoA | intracellular | 2.3.1.48 | MetaCyc_FBGN0031604_MONOMER or MetaCyc_FBGN0029813_MONOMER or MetaCyc_FBGN0024362_MONOMER or MetaCyc_FBGN0020887_MONOMER or MetaCyc_FBGN0015610_MONOMER or MetaCyc_FBGN0014340_MONOMER or MetaCyc_FBGN0015624_MONOMER or MetaCyc_FBGN0026080_MONOMER or MetaCyc_FBGN0030891_MONOMER or MetaCyc_FBGN0027620_MONOMER or MetaCyc_FBGN0037376_MONOMER or MetaCyc_FBGN0037555_MONOMER or MetaCyc_FBGN0039585_MONOMER or MetaCyc_FBGN0053520_MONOMER or MetaCyc_FBGN0020388_MONOMER or MetaCyc_FBGN0034975_MONOMER or MetaCyc_FBGN0028387_MONOMER or MetaCyc_FBGN0032321_MONOMER | -
MNXR19964_i | N(6)-acetyl-L-lysine zwitterion + a deacetylated histone ⇌ an acetylated histone | intracellular | 3.5.1.98 | MetaCyc_FBGN0015610_MONOMER or MetaCyc_FBGN0041210_MONOMER or MetaCyc_FBGN0026428_MONOMER or MetaCyc_FBGN0015805_MONOMER or MetaCyc_FBGN0010825_MONOMER or MetaCyc_FBGN0051119_MONOMER or MetaCyc_FBGN0025825_MONOMER or MetaCyc_FBGN0024291_MONOMER | -
MNXR37224_i | (KDO)2-(palmitoleoyl)-lipid IVA + holo-[acyl-carrier protein] ⇌ a palmitoleoyl-[acp] + (KDO)2-lipid IVA | intracellular | 2.3.1.- | - | -
MNXR20342_i | H2O + a trans-Δ2-decenoyl-[acp] ⇌ an (R)-3-hydroxydecanoyl-[acp] | intracellular | 4.2.1.59 | - | -
MNXR61873_i | H2O + N-substituted aminoacyl-tRNA ⇌ an N-substituted amino acid + polynucleotide | intracellular | 3.1.1.29 | MetaCyc_FBGN0026566_MONOMER | -
MNXR63853_i | polynucleotide ⇌ tRNA containing 5,6-dihydrouridine | intracellular | - | MetaCyc_FBGN0030554_MONOMER or MetaCyc_FBGN0032819_MONOMER or MetaCyc_FBGN0032750_MONOMER or MetaCyc_FBGN0031238_MONOMER | -
MNXR61644_i | H2O + a palmitoylated protein ⇌ palmitate + protein polypeptide chain | intracellular | 3.1.2.22 | MetaCyc_FBGN0030057_MONOMER or MetaCyc_FBGN0032358_MONOMER | -
ATP:protein phosphotransferase | ATP + protein polypeptide chain ⇌ a phosphoprotein + ADP | intracellular | 2.7.1.13, 2.7.11.1, 2.7.11.10, 2.7.11.11, 2.7.11.12, 2.7.11.13, 2.7.11.17, 2.7.11.21, 2.7.11.22, 2.7.11.24, 2.7.11.25, 2.7.11.30, 2.7.11.8, 2.7.11.9, 2.7.12.1, 2.7.12.2 | MetaCyc_FBGN0259680_MONOMER or MetaCyc_FBGN0003093_MONOMER or MetaCyc_FBGN0003091_MONOMER or MetaCyc_FBGN0004784_MONOMER or MetaCyc_FBGN0020621_MONOMER or MetaCyc_FBGN0022131_MONOMER or MetaCyc_FBGN0050274_MONOMER or MetaCyc_FBGN0015617_MONOMER or MetaCyc_FBGN0004107_MONOMER or MetaCyc_FBGN0038902_MONOMER or MetaCyc_FBGN0005640_MONOMER or MetaCyc_FBGN0015618_MONOMER or MetaCyc_FBGN0037093_MONOMER or MetaCyc_FBGN0013435_MONOMER or MetaCyc_FBGN0013762_MONOMER or MetaCyc_FBGN0016131_MONOMER or MetaCyc_FBGN0019949_MONOMER or MetaCyc_FBGN0004106_MONOMER or MetaCyc_FBGN0010314_MONOMER or MetaCyc_FBGN0027491_MONOMER or MetaCyc_FBGN0031730_MONOMER or MetaCyc_FBGN0000442_MONOMER or MetaCyc_FBGN0000721_MONOMER or MetaCyc_FBGN0032187_MONOMER or MetaCyc_FBGN0015723_MONOMER or MetaCyc_FBGN0000274_MONOMER or MetaCyc_FBGN0000489_MONOMER or MetaCyc_FBGN0000273_MONOMER or MetaCyc_FBGN0004624_MONOMER or MetaCyc_FBGN0016126_MONOMER or MetaCyc_FBGN0013759_MONOMER or MetaCyc_FBGN0040056_MONOMER or MetaCyc_FBGN0013988_MONOMER or MetaCyc_FBGN0000140_MONOMER or MetaCyc_FBGN0000163_MONOMER or MetaCyc_FBGN0002567_MONOMER or MetaCyc_FBGN0003169_MONOMER or MetaCyc_FBGN0004367_MONOMER or MetaCyc_FBGN0004654_MONOMER or MetaCyc_FBGN0004656_MONOMER or MetaCyc_FBGN0004839_MONOMER or MetaCyc_FBGN0004907_MONOMER or MetaCyc_FBGN0010355_MONOMER or MetaCyc_FBGN0019990_MONOMER or MetaCyc_FBGN0020618_MONOMER or MetaCyc_FBGN0021796_MONOMER or MetaCyc_FBGN0022800_MONOMER or MetaCyc_FBGN0024179_MONOMER or MetaCyc_FBGN0024222_MONOMER or MetaCyc_FBGN0026323_MONOMER or MetaCyc_FBGN0027932_MONOMER or MetaCyc_FBGN0029736_MONOMER or MetaCyc_FBGN0029764_MONOMER or MetaCyc_FBGN0030018_MONOMER or MetaCyc_FBGN0030735_MONOMER or MetaCyc_FBGN0032456_MONOMER or MetaCyc_FBGN0037327_MONOMER or MetaCyc_FBGN0037632_MONOMER or MetaCyc_FBGN0039863_MONOMER or MetaCyc_FBGN0040079_MONOMER or MetaCyc_FBGN0053554_MONOMER or MetaCyc_FBGN0083959_MONOMER or MetaCyc_FBGN0085385_MONOMER or MetaCyc_FBGN0086657_MONOMER or MetaCyc_FBGN0086911_MONOMER or MetaCyc_FBGN0002938_MONOMER or MetaCyc_FBGN0003256_MONOMER or MetaCyc_FBGN0004833_MONOMER or MetaCyc_FBGN0004834_MONOMER or MetaCyc_FBGN0005666_MONOMER or MetaCyc_FBGN0010269_MONOMER or MetaCyc_FBGN0011300_MONOMER or MetaCyc_FBGN0011817_MONOMER or MetaCyc_FBGN0026193_MONOMER or MetaCyc_FBGN0052703_MONOMER or MetaCyc_FBGN0259678_MONOMER or MetaCyc_FBGN0031441_MONOMER or MetaCyc_FBGN0026181_MONOMER or MetaCyc_FBGN0259168_MONOMER or MetaCyc_FBGN0086899_MONOMER or MetaCyc_FBGN0052666_MONOMER or MetaCyc_FBGN0041203_MONOMER or MetaCyc_FBGN0031030_MONOMER or MetaCyc_FBGN0030864_MONOMER or MetaCyc_FBGN0030697_MONOMER or MetaCyc_FBGN0030384_MONOMER or MetaCyc_FBGN0029970_MONOMER or MetaCyc_FBGN0029891_MONOMER or MetaCyc_FBGN0028360_MONOMER or MetaCyc_FBGN0025743_MONOMER or MetaCyc_FBGN0025625_MONOMER or MetaCyc_FBGN0015763_MONOMER or MetaCyc_FBGN0015024_MONOMER or MetaCyc_FBGN0013987_MONOMER or MetaCyc_FBGN0011285_MONOMER or MetaCyc_FBGN0010303_MONOMER or MetaCyc_FBGN0004462_MONOMER or MetaCyc_FBGN0003371_MONOMER or MetaCyc_FBGN0003079_MONOMER or MetaCyc_FBGN0001079_MONOMER or MetaCyc_FBGN0000826_MONOMER or MetaCyc_FBGN0053519_MONOMER or MetaCyc_FBGN0046692_MONOMER or MetaCyc_FBGN0035089_MONOMER or MetaCyc_FBGN0035001_MONOMER or MetaCyc_FBGN0034950_MONOMER or MetaCyc_FBGN0034453_MONOMER or MetaCyc_FBGN0034421_MONOMER or MetaCyc_FBGN0034378_MONOMER or MetaCyc_FBGN0034376_MONOMER or MetaCyc_FBGN0033915_MONOMER or MetaCyc_FBGN0033773_MONOMER or MetaCyc_FBGN0032999_MONOMER or MetaCyc_FBGN0027504_MONOMER or MetaCyc_FBGN0026370_MONOMER or MetaCyc_FBGN0025458_MONOMER or MetaCyc_FBGN0023081_MONOMER or MetaCyc_FBGN0003317_MONOMER or MetaCyc_FBGN0046706_MONOMER or MetaCyc_FBGN0027101_MONOMER or MetaCyc_FBGN0040298_MONOMER or MetaCyc_FBGN0036896_MONOMER or MetaCyc_FBGN0036742_MONOMER or MetaCyc_FBGN0036544_MONOMER or MetaCyc_FBGN0036511_MONOMER or MetaCyc_FBGN0036187_MONOMER or MetaCyc_FBGN0035590_MONOMER or MetaCyc_FBGN0035142_MONOMER or MetaCyc_FBGN0028978_MONOMER or MetaCyc_FBGN0028427_MONOMER or MetaCyc_FBGN0027587_MONOMER or MetaCyc_FBGN0027569_MONOMER or MetaCyc_FBGN0026371_MONOMER or MetaCyc_FBGN0025702_MONOMER or MetaCyc_FBGN0020412_MONOMER or MetaCyc_FBGN0020386_MONOMER or MetaCyc_FBGN0016696_MONOMER or MetaCyc_FBGN0015806_MONOMER or MetaCyc_FBGN0010909_MONOMER or MetaCyc_FBGN0010715_MONOMER or MetaCyc_FBGN0003744_MONOMER or MetaCyc_FBGN0003124_MONOMER or MetaCyc_FBGN0002466_MONOMER or MetaCyc_FBGN0259220_MONOMER or MetaCyc_FBGN0086736_MONOMER or MetaCyc_FBGN0052944_MONOMER or MetaCyc_FBGN0046332_MONOMER or MetaCyc_FBGN0044826_MONOMER or MetaCyc_FBGN0039796_MONOMER or MetaCyc_FBGN0039306_MONOMER or MetaCyc_FBGN0039083_MONOMER or MetaCyc_FBGN0039015_MONOMER or MetaCyc_FBGN0038816_MONOMER or MetaCyc_FBGN0038736_MONOMER or MetaCyc_FBGN0038630_MONOMER or MetaCyc_FBGN0038603_MONOMER or MetaCyc_FBGN0038167_MONOMER or MetaCyc_FBGN0037804_MONOMER or MetaCyc_FBGN0037679_MONOMER or MetaCyc_FBGN0037663_MONOMER or MetaCyc_FBGN0037491_MONOMER or MetaCyc_FBGN0037325_MONOMER or MetaCyc_FBGN0037218_MONOMER or MetaCyc_FBGN0027889_MONOMER or MetaCyc_FBGN0027497_MONOMER or MetaCyc_FBGN0026064_MONOMER or MetaCyc_FBGN0026063_MONOMER or MetaCyc_FBGN0025803_MONOMER or MetaCyc_FBGN0024326_MONOMER or MetaCyc_FBGN0023083_MONOMER or MetaCyc_FBGN0017581_MONOMER or MetaCyc_FBGN0015402_MONOMER or MetaCyc_FBGN0014006_MONOMER or MetaCyc_FBGN0014001_MONOMER or MetaCyc_FBGN0011739_MONOMER or MetaCyc_FBGN0010441_MONOMER or MetaCyc_FBGN0010379_MONOMER or MetaCyc_FBGN0004876_MONOMER or MetaCyc_FBGN0004461_MONOMER or MetaCyc_FBGN0002413_MONOMER or MetaCyc_FBGN0000147_MONOMER or MetaCyc_FBGN0000063_MONOMER or MetaCyc_FBGN0032677_MONOMER or MetaCyc_FBGN0032650_MONOMER or MetaCyc_FBGN0031855_MONOMER or MetaCyc_FBGN0031784_MONOMER or MetaCyc_FBGN0031696_MONOMER or MetaCyc_FBGN0031643_MONOMER or MetaCyc_FBGN0031299_MONOMER or MetaCyc_FBGN0028410_MONOMER or MetaCyc_FBGN0024227_MONOMER or MetaCyc_FBGN0019686_MONOMER or MetaCyc_FBGN0016930_MONOMER or MetaCyc_FBGN0015772_MONOMER or MetaCyc_FBGN0011737_MONOMER or MetaCyc_FBGN0011598_MONOMER or MetaCyc_FBGN0015707_MONOMER or MetaCyc_FBGN0041258_MONOMER or MetaCyc_FBGN0024143_MONOMER or MetaCyc_FBGN0026307_MONOMER or MetaCyc_FBGN0004460_MONOMER or MetaCyc_FBGN0005584_MONOMER or MetaCyc_FBGN0010324_MONOMER or MetaCyc_FBGN0041204_MONOMER or MetaCyc_FBGN0014005_MONOMER or MetaCyc_FBGN0000259_MONOMER or MetaCyc_FBGN0000258_MONOMER or MetaCyc_FBGN0015300_MONOMER or MetaCyc_FBGN0020401_MONOMER or MetaCyc_FBGN0020659_MONOMER or MetaCyc_FBGN0015765_MONOMER or MetaCyc_FBGN0046322_MONOMER or MetaCyc_FBGN0000229_MONOMER or MetaCyc_FBGN0024846_MONOMER | -
Phosphoprotein phosphohydrolase | H2O + a phosphoprotein ⇌ protein polypeptide chain + phosphate | intracellular | 3.1.3.16 | MetaCyc_FBGN0029067_MONOMER or MetaCyc_FBGN0046699_MONOMER or MetaCyc_FBGN0046698_MONOMER or MetaCyc_FBGN0025573_MONOMER or MetaCyc_FBGN0023177_MONOMER or MetaCyc_FBGN0003139_MONOMER or MetaCyc_FBGN0003134_MONOMER or MetaCyc_FBGN0015764_MONOMER or MetaCyc_FBGN0000711_MONOMER or MetaCyc_FBGN0004370_MONOMER or MetaCyc_FBGN0010014_MONOMER or MetaCyc_FBGN0011826_MONOMER or MetaCyc_FBGN0025642_MONOMER or MetaCyc_FBGN0029949_MONOMER or MetaCyc_FBGN0029958_MONOMER or MetaCyc_FBGN0004103_MONOMER or MetaCyc_FBGN0010015_MONOMER or MetaCyc_FBGN0039694_MONOMER or MetaCyc_FBGN0243512_MONOMER or MetaCyc_FBGN0004366_MONOMER or MetaCyc_FBGN0005536_MONOMER or MetaCyc_FBGN0026061_MONOMER or MetaCyc_FBGN0035228_MONOMER or MetaCyc_FBGN0036801_MONOMER or MetaCyc_FBGN0083992_MONOMER or MetaCyc_FBGN0015614_MONOMER or MetaCyc_FBGN0034558_MONOMER or MetaCyc_FBGN0035026_MONOMER or MetaCyc_FBGN0026379_MONOMER | -
MNXR61880_i | protein polypeptide chain + Arg-tRNA(Arg) ⇌ tRNA(Arg) + a [protein]-L-arginine | intracellular | 2.3.2.8 | MetaCyc_FBGN0025720_MONOMER | -
glycinamide ribonucleotide transformylase | H(+) + N(2)-formyl-N(1)-(5-phospho-D-ribosyl)glycinamide(2-) + ADP + phosphate ⇌ ATP + formate + N(1)-(5-phospho-D-ribosyl)glycinamide(1-) | intracellular | 2.1.2.- | - | -
L-Lysine:pyruvate aminotransferase | pyruvate + L-lysinium(1+) ⇌ allysine zwitterion + L-alanine zwitterion | intracellular | 2.6.1.36, 2.6.1.71 | - | -
MNXR24160_i | L-cysteine zwitterion + an L-cysteine desulfurase ⇌ L-alanine zwitterion + an [L-cysteine desulfurase]-S-sulfanyl-L-cysteine | intracellular | 2.8.1.7 | MetaCyc_FBGN0032393_MONOMER | -
MNXR61613_i | pyruvate + 3'-phospho-L-histidine ⇌ a [protein]-L-histidine + phosphoenolpyruvate | intracellular | 2.7.3.9 | MetaCyc_FBGN0086682_MONOMER | -
MNXR24105_i | 5 H(+) + D-mannopyranose 6-phosphate(2-) + phosphoenolpyruvate ⇌ phosphate + 2-keto-3-deoxy-D-glycero-D-galacto-nononate-9-phosphate | intracellular | - | - | -
alpha-tubulin:L-tyrosine ligase (ADP-forming) | α-tubulin + ADP + phosphate ⇌ detyrosinated α-tubulin + ATP + L-tyrosine zwitterion | intracellular | 6.3.2.25 | MetaCyc_FBGN0030823_MONOMER or MetaCyc_FBGN0037838_MONOMER or MetaCyc_FBGN0039501_MONOMER or MetaCyc_FBGN0051108_MONOMER or MetaCyc_FBGN0052238_MONOMER or MetaCyc_FBGN0033225_MONOMER or MetaCyc_FBGN0034459_MONOMER or MetaCyc_FBGN0026147_MONOMER or MetaCyc_FBGN0031574_MONOMER or MetaCyc_FBGN0031853_MONOMER or MetaCyc_FBGN0031854_MONOMER | -
MNXR61532_i | H(+) + UDP + 4-(N-acetyl-β-D-glucosaminyl)-β-D-mannosyl-[glycoprotein] ⇌ β-D-mannosyl-[glycoprotein] + UDP-N-acetyl-alpha-D-glucosamine(2-) | intracellular | 2.4.1.144 | MetaCyc_FBGN0051849_MONOMER | -
MNXR19376_i | 1-O-galloyl-beta-D-glucose + 1,2,3,6-tetrakis-O-galloyl-beta-D-glucose ⇌ beta-D-glucose + 1,2,3,4,6-pentakis-O-galloyl-beta-D-glucose | intracellular | 2.3.1.143 | - | -
MNXR23415_i | 1-O-galloyl-beta-D-glucose + 1,6-bis-O-galloyl-beta-D-glucose ⇌ beta-D-glucose + 1,2,6-tris-O-galloyl-beta-D-glucose | intracellular | 2.3.1.- | - | -
MNXR61892_i | H2O + alpha-lactose ⇌ beta-D-glucose + beta-D-galactose | intracellular | 3.2.1.108, 3.2.1.23 | MetaCyc_FBGN0037977_MONOMER or MetaCyc_FBGN0001089_MONOMER | -
R81-RXN | beta-D-glucose + ATP ⇌ beta-D-glucose 6-phosphate(2-) + ADP | intracellular | - | MetaCyc_FBGN0022395_MONOMER or MetaCyc_FBGN0022394_MONOMER or MetaCyc_FBGN0001186_MONOMER or MetaCyc_FBGN0042710_MONOMER or MetaCyc_FBGN0042711_MONOMER or MetaCyc_FBGN0001187_MONOMER | -
MNXR20401_i | H2O + beta-D-glucose 6-phosphate(2-) ⇌ beta-D-glucose + phosphate | intracellular | 3.1.3.58, 3.1.3.9 | MetaCyc_FBGN0031463_MONOMER | -
MNXR19762_i | beta-D-glucose + a debranched limit dextrin ⇌ a limit dextrin with short branches + H2O | intracellular | 3.2.1.33 | MetaCyc_FBGN0034618_MONOMER | -
MNXR63669_i | limit dextrin ⇌ a limit dextrin with short branches | intracellular | 2.4.1.25 | MetaCyc_FBGN0034618_MONOMER | -
MNXR19402_i | 2 1-O-galloyl-beta-D-glucose ⇌ beta-D-glucose + 1,6-bis-O-galloyl-beta-D-glucose | intracellular | 2.3.1.90 | - | -
MNXR23417_i | 2 1,6-bis-O-galloyl-beta-D-glucose ⇌ 6-O-galloylglucose + 1,2,6-tris-O-galloyl-beta-D-glucose | intracellular | 2.3.1.- | - | -
MNXR61701_i | H2O + a beta-D-galactoside ⇌ beta-D-galactose + a non galactosylated galactose acceptor | intracellular | 3.2.1.23 | MetaCyc_FBGN0037977_MONOMER or MetaCyc_FBGN0001089_MONOMER | -
MNXR23440_i | H2O + 7H-purine ⇌ 2 H(+) + hypoxanthine | intracellular | - | - | -
MNXR23436_i | H2O + hypoxanthine ⇌ 6,8-dihydroxypurine | intracellular | - | MetaCyc_FBGN0003308_MONOMER or MetaCyc_FBGN0038349_MONOMER | -
MNXR23439_i | H2O + 8-hydroxypurine ⇌ 6,8-dihydroxypurine | intracellular | - | MetaCyc_FBGN0003308_MONOMER or MetaCyc_FBGN0038349_MONOMER | -
MNXR62085_i | H(+) + queuine + a guanine34 in tRNA ⇌ guanine + queuosine at position 34 of a tRNA | intracellular | 2.4.2.29 | MetaCyc_FBGN0036000_MONOMER or MetaCyc_FBGN0031321_MONOMER | -
MNXR63621_i | adenine + alpha-D-ribose 1,5-bisphosphate ⇌ AMP + phosphate | intracellular | - | - | -
MNXR37237_i | purine ribonucleoside + phosphate ⇌ alpha-D-ribose 1-phosphate(2-) + purine nucleobase | intracellular | 2.4.2.1 | MetaCyc_FBGN0035348_MONOMER or MetaCyc_FBGN0034898_MONOMER | -
MNXR55873_i | H(+) + ADP + alpha-D-ribose 1,5-bisphosphate ⇌ alpha-D-ribose 1-phosphate(2-) + ATP | intracellular | - | - | -
MNXR20437_i | glutathione + RX ⇌ HX + a glutathione-toxin conjugate | intracellular | 2.5.1.18 | MetaCyc_FBGN0025783_MONOMER or MetaCyc_FBGN0061207_MONOMER or MetaCyc_FBGN0025814_MONOMER or MetaCyc_FBGN0030484_MONOMER or MetaCyc_FBGN0031117_MONOMER or MetaCyc_FBGN0053177_MONOMER or MetaCyc_FBGN0001149_MONOMER or MetaCyc_FBGN0010038_MONOMER or MetaCyc_FBGN0010039_MONOMER or MetaCyc_FBGN0010040_MONOMER or MetaCyc_FBGN0010041_MONOMER or MetaCyc_FBGN0010042_MONOMER or MetaCyc_FBGN0010043_MONOMER or MetaCyc_FBGN0010044_MONOMER or MetaCyc_FBGN0037696_MONOMER or MetaCyc_FBGN0037697_MONOMER or MetaCyc_FBGN0038020_MONOMER or MetaCyc_FBGN0038029_MONOMER or MetaCyc_FBGN0042206_MONOMER or MetaCyc_FBGN0250732_MONOMER or MetaCyc_FBGN0035904_MONOMER or MetaCyc_FBGN0035906_MONOMER or MetaCyc_FBGN0035907_MONOMER or MetaCyc_FBGN0086348_MONOMER or MetaCyc_FBGN0010226_MONOMER or MetaCyc_FBGN0027590_MONOMER or MetaCyc_FBGN0033381_MONOMER or MetaCyc_FBGN0033817_MONOMER or MetaCyc_FBGN0034335_MONOMER or MetaCyc_FBGN0034354_MONOMER or MetaCyc_FBGN0063491_MONOMER or MetaCyc_FBGN0063493_MONOMER or MetaCyc_FBGN0063494_MONOMER or MetaCyc_FBGN0063495_MONOMER or MetaCyc_FBGN0063496_MONOMER or MetaCyc_FBGN0063497_MONOMER or MetaCyc_FBGN0063498_MONOMER or MetaCyc_FBGN0063499_MONOMER | -
MNXR61974_i | H(+) + 2,4-dinitrophenyl-S-glutathione + Cl(-) ⇌ 1-chloro-2,4-dinitrobenzene + glutathione | intracellular | 2.5.1.18 | MetaCyc_FBGN0025783_MONOMER or MetaCyc_FBGN0061207_MONOMER or MetaCyc_FBGN0025814_MONOMER or MetaCyc_FBGN0030484_MONOMER or MetaCyc_FBGN0031117_MONOMER or MetaCyc_FBGN0053177_MONOMER or MetaCyc_FBGN0001149_MONOMER or MetaCyc_FBGN0010038_MONOMER or MetaCyc_FBGN0010039_MONOMER or MetaCyc_FBGN0010040_MONOMER or MetaCyc_FBGN0010041_MONOMER or MetaCyc_FBGN0010042_MONOMER or MetaCyc_FBGN0010043_MONOMER or MetaCyc_FBGN0010044_MONOMER or MetaCyc_FBGN0037696_MONOMER or MetaCyc_FBGN0037697_MONOMER or MetaCyc_FBGN0038020_MONOMER or MetaCyc_FBGN0038029_MONOMER or MetaCyc_FBGN0042206_MONOMER or MetaCyc_FBGN0250732_MONOMER or MetaCyc_FBGN0035904_MONOMER or MetaCyc_FBGN0035906_MONOMER or MetaCyc_FBGN0035907_MONOMER or MetaCyc_FBGN0086348_MONOMER or MetaCyc_FBGN0010226_MONOMER or MetaCyc_FBGN0027590_MONOMER or MetaCyc_FBGN0033381_MONOMER or MetaCyc_FBGN0033817_MONOMER or MetaCyc_FBGN0034335_MONOMER or MetaCyc_FBGN0034354_MONOMER or MetaCyc_FBGN0063491_MONOMER or MetaCyc_FBGN0063493_MONOMER or MetaCyc_FBGN0063494_MONOMER or MetaCyc_FBGN0063495_MONOMER or MetaCyc_FBGN0063496_MONOMER or MetaCyc_FBGN0063497_MONOMER or MetaCyc_FBGN0063498_MONOMER or MetaCyc_FBGN0063499_MONOMER | -
S-(2-Hydroxyacyl)glutathione hydrolase | H2O + S-(2-hydroxyacyl)glutathione ⇌ glutathione + 2-hydroxy carboxylate | intracellular | 3.1.2.6 | MetaCyc_FBGN0037024_MONOMER | -
MNXR23659_i | hypoglycin A + glutathione ⇌ hypoglycin B + L-cysteinylglycine | intracellular | 2.3.2.2 | MetaCyc_FBGN0030932_MONOMER or MetaCyc_FBGN0030796_MONOMER or MetaCyc_FBGN0030361_MONOMER or MetaCyc_FBGN0025837_MONOMER | -
MNXR23192_i | H(+) + HSO(3)(-) ⇌ HSO(3)(-) | intracellular | - | - | -
RXN-3742 | a folylpolyglutamate(n): + L-glutamate + ATP ⇌ a folylpolyglutamate(n): + phosphate + ADP | intracellular | - | MetaCyc_FBGN0030407_MONOMER or MetaCyc_FBGN0051773_MONOMER | -
RXN490-3617 | L-glutamine zwitterion + L-aspartyl-tRNA(Asn) + ATP ⇌ L-glutamate + Asn-tRNA(Asn) + phosphate + ADP | intracellular | - | MetaCyc_FBGN0038803_MONOMER or MetaCyc_FBGN0039153_MONOMER or MetaCyc_FBGN0086360_MONOMER | -
MNXR61465_i | reduced ferredoxin + biliverdin(2-) ⇌ 15,16-dihydrobiliverdin | intracellular | 1.3.7.2 | - | -
MNXR63653_i | succinate(2-) + (R)-citramalyl-CoA ⇌ D-citramalate(2-) + succinyl-CoA | intracellular | - | - | -
MNXR62033_i | (R)-methylmalonyl-CoA ⇌ succinyl-CoA | intracellular | 5.4.99.2 | - | -
MNXR64187_i | ADP + phosphate + succinyl-CoA ⇌ CoA + succinate(2-) + ATP | intracellular | 6.2.1.5 | MetaCyc_FBGN0024368_MONOMER or MetaCyc_FBGN0037643_MONOMER or MetaCyc_FBGN0038708_MONOMER or MetaCyc_FBGN0004888_MONOMER or MetaCyc_FBGN0020236_MONOMER | -
MNXR3521_i | H(+) + methylglyoxal + phosphate ⇌ H(+) + D-glyceraldehyde 3-phosphate | intracellular | - | - | -
MNXR930_i | H(+) + CoA + taurocholate ⇌ taurine + choloyl-CoA | intracellular | 2.3.1.65 | - | -
MNXR22955_i | a trans-2-enoyl-CoA ⇌ a trans-3-enoyl-CoA | intracellular | 5.3.3.8 | MetaCyc_FBGN0038049_MONOMER or MetaCyc_FBGN0035169_MONOMER or MetaCyc_FBGN0032160_MONOMER or MetaCyc_FBGN0032161_MONOMER or MetaCyc_FBGN0032162_MONOMER | -
RXN-7839 | a (3R)-3-hydroxyacyl-CoA ⇌ a trans-2-enoyl-CoA + H2O | intracellular | - | MetaCyc_FBGN0033761_MONOMER or MetaCyc_FBGN0033879_MONOMER or MetaCyc_FBGN0034191_MONOMER | -
MNXR22911_i | H2O + a trans-2-enoyl-CoA ⇌ a (3R)-3-hydroxyacyl-CoA | intracellular | 4.2.1.119 | MetaCyc_FBGN0033761_MONOMER or MetaCyc_FBGN0033879_MONOMER or MetaCyc_FBGN0034191_MONOMER or MetaCyc_FBGN0028479_MONOMER | -
MNXR22956_i | a cis-2-enoyl-CoA + H2O ⇌ a (3R)-3-hydroxyacyl-CoA | intracellular | 4.2.1.17 | MetaCyc_FBGN0033761_MONOMER or MetaCyc_FBGN0033879_MONOMER or MetaCyc_FBGN0034191_MONOMER or MetaCyc_FBGN0028479_MONOMER | -
MNXR20332_i | a cis-3-enoyl-CoA ⇌ a trans-2-enoyl-CoA | intracellular | 5.3.3.8 | MetaCyc_FBGN0038049_MONOMER or MetaCyc_FBGN0035169_MONOMER or MetaCyc_FBGN0032160_MONOMER or MetaCyc_FBGN0032161_MONOMER or MetaCyc_FBGN0032162_MONOMER | -
MNXR23410_i | H(+) + CoA + p-coumaroylserotonin ⇌ 4-coumaroyl-CoA + serotonin | intracellular | - | - | -
MNXR23414_i | H(+) + CoA + p-coumaroyltyramine ⇌ 4-coumaroyl-CoA + tyramine | intracellular | 2.3.1.110 | - | -
MNXR23413_i | H(+) + CoA + sinapoyltyramine ⇌ tyramine + sinapoyl-CoA(4-) | intracellular | 2.3.1.110 | - | -
MNXR23412_i | H(+) + CoA + cinnamoyltyramine ⇌ tyramine + (E)-cinnamoyl-CoA(4-) | intracellular | 2.3.1.110 | - | -
MNXR23411_i | H(+) + CoA + cinnamoylserotonin ⇌ serotonin + (E)-cinnamoyl-CoA(4-) | intracellular | - | - | -
MNXR23408_i | H(+) + CoA + caffeoylserotonin ⇌ serotonin + caffeoyl-CoA | intracellular | - | - | -
MNXR23409_i | H(+) + CoA + feruloylserotonin ⇌ serotonin + feruloyl-CoA | intracellular | - | - | -
Feruloyl-CoA:tyramine N-(hydroxycinnamoyl)transferase | H(+) + CoA + N-feruloyltyramine ⇌ feruloyl-CoA + tyramine | intracellular | 2.3.1.110 | - | -
RXN-1105 | ferulate + CoA + ATP ⇌ feruloyl-CoA + AMP | intracellular | - | MetaCyc_FBGN0038734_MONOMER or MetaCyc_FBGN0035641_MONOMER or MetaCyc_FBGN0033733_MONOMER or MetaCyc_FBGN0034553_MONOMER or MetaCyc_FBGN0035006_MONOMER | -
MNXR23071_i | tyramine + 2-methylamine-furan phosphate ⇌ p-(β-aminoethyl)phenoxy-methyl-2-(aminomethyl)furan + phosphate | intracellular | - | - | -
6-(alpha-D-glucosaminyl)-1-phosphatidyl-1D-myo-inositol diacylglycerol-lyase (1,2-cyclic-phosphate-forming) | H(+) + 6-(alpha-D-glucosaminyl)-1-phosphatidyl-1D-myo-inositol ⇌ H(+) + 6-(alpha-D-glucosaminyl)-1D-myo-inositol 1,2-cyclic phosphate zwitterion + 1,2-diacyl-sn-glycerol | intracellular | 4.6.1.14 | MetaCyc_FBGN0032402_MONOMER | -
MNXR64125_i | (-)-cotinine ⇌ cotinine methonium ion | intracellular | - | - | -
MNXR64124_i | (-)-cotinine ⇌ cotinine N-oxide | intracellular | - | - | -
RXN-9265 | herniarin: C10H8O3 ⇌ isoscopoletin: C10H8O4 | intracellular | - | - | -
MNXR23541_i | (3S,5S)-carbapenam ⇌ (3S,5R)-carbapenam | intracellular | - | - | -
MNXR63646_i | 2 H(+) + (5R)-carbapenem ⇌ (3S,5R)-carbapenam | intracellular | - | - | -
MNXR61487_i | a DNA containing 6-O-methylguanine + peptidyl-cysteine ⇌ DNA (without 6-O-methylguanine) + a protein-S-methyl-L-cysteine | intracellular | 2.1.1.63 | MetaCyc_FBGN0024912_MONOMER | -
citrate hydroxymutase | isocitrate(3-) ⇌ citrate | intracellular | 4.2.1.3 | mAcon2 or Irp-1A or Irp-1B or mAcon1 | -
MNXR23509_i | allicin ⇌ thioacrolein + allylsulfenate | intracellular | - | - | -
MNXR23510_i | 4 thioacrolein ⇌ 2-vinyl-[4H]-1,3-dithin + 3-vinyl-[4H]-1,2-dithin | intracellular | - | - | -
MNXR23508_i | H2O + allicin ⇌ 2 allylsulfenate | intracellular | - | - | -
R03954 | H(+) + H2O + xanthurenate ⇌ H(+) + 4-(2-amino-3-hydroxyphenyl)-2,4-dioxobutanoate | intracellular | - | - | -
R07408 | 1-pyrroline + H2O ⇌ 4-ammoniobutanal | intracellular | 1.4.3.10, 1.5.99.6, 2.6.1.82 | - | -
MNXR63296_i | H(+) + 1,5-diazabicyclononane ⇌ 1-(3-aminopropyl)-pyrrolinium | intracellular | - | - | -
MNXR23516_i | H2O + thiosulfinate ⇌ H(+) + 2 1-propenylsulfenate | intracellular | - | - | -
MNXR23515_i | 1-propenylsulfenate ⇌ propanethiol S-oxide | intracellular | 5.3.-.- | - | -
R03445 | H(+) + 4-(2-aminophenyl)-2,4-dioxobutanoate ⇌ H(+) + kynurenate + H2O | intracellular | - | - | -
MNXR56106_i | H(+) + picolinate + H2O ⇌ 2-aminomuconic 6-semialdehyde | intracellular | - | - | -
MNXR36949_i | H2O + a pyrophosphate-containing inositol phosphate ⇌ myo-inositol polyphosphate + phosphate | intracellular | 3.6.1.52 | MetaCyc_FBGN0036111_MONOMER | -
2.7.1.158-RXN | ATP + myo-inositol 1,3,4,5,6-pentakisphosphate(10-) ⇌ ADP + 1D-myo-inositol hexakisphosphate | intracellular | - | MetaCyc_FBGN0050295_MONOMER | -
MNXR3524_i | H(+) + 1D-myo-inositol hexakisphosphate + ADP ⇌ ATP + 1L-myo-inositol 1,2,3,4,6-pentakisphosphate(10-) | intracellular | 2.7.1.140, 2.7.1.151 | - | -
MNXR3528_i | H(+) + 1L-myo-inositol 1,2,3,4,6-pentakisphosphate(10-) + ADP ⇌ ATP + myo-inositol 1,3,4,6-tetrakisphosphate(8-) | intracellular | 2.7.1.-, 2.7.1.134 | - | -
RXN-9466 | 1-guanidino-1-deoxy-scyllo-inositol 4-phosphate(1-) ⇌ streptidine 6-phosphate | intracellular | - | - | -
MNXR1985_i | H2O + lauroyl-CoA(4-) ⇌ H(+) + CoA + laurate | intracellular | 2.3.1.16, 3.1.2.2, 3.1.2.20 | MetaCyc_FBGN0039855_MONOMER or MetaCyc_FBGN0031844_MONOMER | -
MNXR23829_i | 2 H(+) + streptomycin 6-phosphate(1+) ⇌ dihydrostreptomycin 6-phosphate(1+) | intracellular | - | - | -
MNXR63753_i | H(+) + CDP + dihydrostreptomycin 6-phosphate(1+) ⇌ CDP-N-methyl-L-glucosamine + O-(1->4)-alpha-L-dihydrostreptosylstreptidine 6-phosphate zwitterion | intracellular | - | - | -
MNXR23827_i | CDP-D-glucose(2-) ⇌ CDP-N-methyl-L-glucosamine | intracellular | - | - | -
MNXR23438_i | H2O + 7H-purine ⇌ 2 H(+) + 8-hydroxypurine | intracellular | - | MetaCyc_FBGN0003308_MONOMER or MetaCyc_FBGN0038349_MONOMER | -
MNXR20621_i | 2 H2O + 2 a phenoxyl radical of a phenolic donor ⇌ a phenolic donor + hydrogen peroxide | intracellular | 1.11.1.7 | MetaCyc_FBGN0032061_MONOMER or MetaCyc_FBGN0033521_MONOMER or MetaCyc_FBGN0036490_MONOMER or MetaCyc_FBGN0026186_MONOMER or MetaCyc_FBGN0029656_MONOMER or MetaCyc_FBGN0040309_MONOMER or MetaCyc_FBGN0004577_MONOMER or MetaCyc_FBGN0029088_MONOMER or MetaCyc_FBGN0038465_MONOMER or MetaCyc_FBGN0038469_MONOMER or MetaCyc_FBGN0038511_MONOMER or MetaCyc_FBGN0038519_MONOMER or MetaCyc_FBGN0038538_MONOMER or MetaCyc_FBGN0039005_MONOMER or MetaCyc_FBGN0259233_MONOMER or MetaCyc_FBGN0011828_MONOMER or MetaCyc_FBGN0035168_MONOMER or MetaCyc_FBGN0035438_MONOMER or MetaCyc_FBGN0040308_MONOMER or MetaCyc_FBGN0033518_MONOMER or MetaCyc_FBGN0033520_MONOMER or MetaCyc_FBGN0031464_MONOMER or MetaCyc_FBGN0031479_MONOMER or MetaCyc_FBGN0032685_MONOMER or MetaCyc_FBGN0053123_MONOMER | -